The Consensus Genome-Scale Metabolic Model of Yeast (hongzhonglu/digital_cell_course): Pentose and glucuronate interconversions
Organism: Saccharomyces cerevisiae S288C
3 reactions.

1. L-arabinitol:NAD+ 4-oxidoreductase (L-xylulose-forming), EC 1.1.1.12
   L-arabinitol + NAD → H+ + NADH + L-xylulose  (cytoplasm)
   Note: added after the Biolog update (PR #149); rhea:16381;D-arabinose_C Source | MetaNetX ID curated (PR #220)

2. Xylitol:NADP+ 4-oxidoreductase (L-xylulose-forming), EC 1.1.1.10
   H+ + NADPH + L-xylulose ⇌ NADP(+) + xylitol  (cytoplasm)
   Note: added after the Biolog update (PR #149); rhea:17025;D-arabinose_C Source

3. D-arabinitol:NAT 4-oxidoreductase, EC 1.1.1.11
   NAD + D-arabinitol → D-xylulose + H+ + NADH  (cytoplasm)
   Note: added after the Biolog update (PR #149); rhea:17921;D-arabinose_C Source